Tetrahydrobiopterin metabolism in Lactococcus garvieae Lg2
Subsystem of AGORA2 Lactococcus garvieae Lg2, a genome-scale metabolic model of Lactococcus garvieae Lg2, version 2.01. It holds 3 reactions and 3 genes.
Reactions are grouped by the subsystem they have in other AGORA2 strains.

reaction | equation | compartment | EC | gene rule | PMID
DHPR: 6, 7-Dihydropteridine Reductase | 6,7-dihydrobiopterin + H+ + NADH => NAD+ + 5,6,7,8-tetrahydrobiopterin | cytoplasm | 1.5.1.34 | LCGL_RS18940 or LCGL_RS10525 | -
GTPCI: GTP Cyclohydrolase I | GTP + H2O => 7,8-dihydroneopterin 3-triphosphate(4-) + Formate + H+ | cytoplasm | 3.5.4.16 | 420890.5.1009_1.peg | -
r0398: NADPH:6, 7-Dihydropteridine Oxidoreductase Ec:1.5.1.34 | 6,7-dihydrobiopterin + H+ + NADPH => NADP+ + 5,6,7,8-tetrahydrobiopterin | cytoplasm | - | LCGL_RS10525 or LCGL_RS18940 | -